RNA polymerase - Paraburkholderia sp. PGU19
KEGG pathway papg03020
Organism: Paraburkholderia sp. PGU19 (Prokaryotes > Bacteria > Betaproteobacteria > Burkholderiales)
The steps and any description are KEGG's general ones. This genome's genes are matched to them by orthology.
Only part of this genome's gene assignments is listed here.
Class: Genetic Information Processing > Transcription

## Genes
rpoA (PPGU19_031930): DNA-directed RNA polymerase subunit alpha [K03040; EC 2.7.7.6]
rpoB (PPGU19_032260): DNA-directed RNA polymerase subunit beta [K03043; EC 2.7.7.6]
rpoZ (PPGU19_008110): DNA-directed RNA polymerase subunit omega [K03060; EC 2.7.7.6]
